Pathway: Base excision repair - Bacillus sp. V3
KEGG pathway bacv03410
Organism: Bacillus sp. V3 (Prokaryotes > Bacteria > Bacilli > Bacillus)
Derived from the reference map by orthology, which does not show that the pathway is active here.
Only part of this genome's gene assignments is listed here.
Class: Genetic Information Processing > Replication and repair

Genes:
* xth (I7V34_05800): exodeoxyribonuclease III [K01142; EC 3.1.11.2]
* I7V34_16220: DNA-3-methyladenine glycosylase 2 family protein [K01247; EC 3.2.2.21]
* ligA (I7V34_18520): DNA ligase (NAD+) [K01972; EC 6.5.1.2]
* polA (I7V34_11225): DNA polymerase I [K02335; EC 2.7.7.7]
* mutY (I7V34_01000): A/G-specific adenine glycosylase [K03575; EC 3.2.2.31]
* nei (I7V34_22100): endonuclease VIII [K05522; EC 3.2.2.-, 4.2.99.18]
* recJ (I7V34_10540): single-stranded-DNA-specific exonuclease [K07462; EC 3.1.-.-]
* mutM (I7V34_11220): formamidopyrimidine-DNA glycosylase [K10563; EC 3.2.2.23, 4.2.99.18]
* nth (I7V34_08670): endonuclease III [K10773; EC 3.2.2.-, 4.2.99.18]
